Bacteroides vulgatus ATCC 8482 (cgj-tang/MAMBO_MCMC_run): Vitamins and Cofactor Biosynthesis
Organism: Phocaeicola vulgatus ATCC 8482
9 reactions and 7 genes.
The model file names no subsystems; reactions are grouped by the subsystem or pathway that their identifiers have in BiGG, VMH, KEGG or MetaCyc, so a group may be only a fragment of its pathway.

1. adenosylcobinamide-phosphate synthase, EC 6.3.1.10
   adenosyl-cobyric acid + 1-Aminopropan-2-ol + ATP → Adenosyl cobinamide + ADP + H+ + phosphate  (cytosol)
   Genes: 435590.12.peg.3324 [g51]

2. adenosylcobinamide-phosphate synthase, EC 6.3.1.10
   adenosyl-cobyric acid + D-1-Aminopropan-2-ol O-phosphate + ATP → Adenosyl cobinamide phosphate + ADP + H+ + phosphate  (cytosol)
   Genes: 435590.12.peg.3324 [g51]

3. precorrin-4 C11-methyltransferase, EC 2.1.1.133
   S-Adenosyl-L-methionine + cobalt-precorrin 4 → S-Adenosyl-L-homocysteine + cobalt-precorrin 5 + H+  (cytosol)
   Genes: 435590.12.peg.3283 [g179]

4. precorrin-5 C1-methyltransferase, EC 2.1.1.-
   S-Adenosyl-L-methionine + cobalt-precorrin 5 + H2O → acetaldehyde + S-Adenosyl-L-homocysteine + cobalt-precorrin 6 + H+  (cytosol)
   Genes: 435590.12.peg.3283 [g179]

5. precorrin-6Y C5,15-methyltransferase (decarboxylating), EC 2.1.1.132
   2 S-Adenosyl-L-methionine + cobalt-dihydro-precorrin 6 → 2 S-Adenosyl-L-homocysteine + CO2 + cobalt-precorrin 8 + H+  (cytosol)
   Genes: 435590.12.peg.3284 [g180]

6. precorrin-8X methylmutase, EC 5.4.1.2
   cobalt-precorrin 8 ⇌ Cobyrinate  (cytosol)
   Genes: 435590.12.peg.3285 [g178]

7. Cob(II)yrinate a,c-diamide synthase (glutamine-hydrolysing), EC 6.3.1.-
   2 ATP + Cobyrinate + 2 L-glutamine + H2O → 2 ADP + Cob(II)yrinate a,c diamide + 2 L-glutamate(1-) + H+ + Diphosphate  (cytosol)
   Genes: 435590.12.peg.3320 [g186]

8. cob(II)yrinic acid a,c-diamide reductase, EC 1.16.8.1
   2 Cob(II)yrinate a,c diamide + NADH → 2 Cob(I)yrinate a,c diamide + H+ + NAD+  (cytosol)
   Genes: 435590.12.peg.2913 [g185]

9. sirohydrochlorin cobaltochelatase, EC 4.99.1.3
   Co2+ + dihydrosirohydrochlorin → cobalt-precorrin 2 + 3 H+  (cytosol)
   Genes: 435590.12.peg.2909 [g594]

Genes: 435590.12.peg.3324, 435590.12.peg.3283, 435590.12.peg.3284, 435590.12.peg.3285, 435590.12.peg.2913, 435590.12.peg.3320, 435590.12.peg.2909